A KEGG organism pathway
Organism: Candidatus Electrothrix laxa (Prokaryotes > Bacteria > Thermodesulfobacteriota > Electrothrix)
The steps and any description are KEGG's general ones. This genome's genes are matched to them by orthology.
Only part of this genome's gene assignments is listed here.

Reaction sequence 1 (genes listed for only part of it):
1. L-Aspartate <=> 4-Phospho-L-aspartate. ATP + L-Aspartate <=> ADP + 4-Phospho-L-aspartate (R00480, EC 2.7.2.4). Catalysed by aspartate kinase: KKHLCK_04520.
2. 4-Phospho-L-aspartate <=> L-Aspartate 4-semialdehyde. L-Aspartate 4-semialdehyde + Orthophosphate + NADP+ <=> 4-Phospho-L-aspartate + NADPH + H+ (R02291, EC 1.2.1.11). Catalysed by aspartate-semialdehyde dehydrogenase: asd (KKHLCK_04095).
3. L-Aspartate 4-semialdehyde <=> (2S,4S)-4-Hydroxy-2,3,4,5-tetrahydrodipicolinate. L-Aspartate 4-semialdehyde + Pyruvate <=> (2S,4S)-4-Hydroxy-2,3,4,5-tetrahydrodipicolinate + H2O (R10147, EC 4.3.3.7). Catalysed by 4-hydroxy-tetrahydrodipicolinate synthase: dapA (KKHLCK_13575).
4. (2S,4S)-4-Hydroxy-2,3,4,5-tetrahydrodipicolinate <=> 2,3,4,5-Tetrahydrodipicolinate. 2,3,4,5-Tetrahydrodipicolinate + NAD+ + H2O <=> (2S,4S)-4-Hydroxy-2,3,4,5-tetrahydrodipicolinate + NADH + H+ (R04198, EC 1.17.1.8). Catalysed by 4-hydroxy-tetrahydrodipicolinate reductase: dapB (KKHLCK_13590). Alternatively: 2,3,4,5-Tetrahydrodipicolinate + NADP+ + H2O <=> (2S,4S)-4-Hydroxy-2,3,4,5-tetrahydrodipicolinate + NADPH + H+ (R04199, EC 1.17.1.8). Catalysed by 4-hydroxy-tetrahydrodipicolinate reductase: dapB.
5. 2,3,4,5-Tetrahydrodipicolinate <=> LL-2,6-Diaminoheptanedioate. Reaction R07613.
6. LL-2,6-Diaminoheptanedioate <=> meso-2,6-Diaminoheptanedioate (R02735, EC 5.1.1.7). Catalysed by diaminopimelate epimerase: dapF (KKHLCK_13570).
7. meso-2,6-Diaminoheptanedioate <=> L-Lysine. Reaction R00451.

Reaction sequence 2 (genes listed for only part of it):
1. Chorismate <=> Anthranilate. Chorismate + Ammonia <=> Anthranilate + Pyruvate + H2O (R00985, EC 4.1.3.27). Catalysed by anthranilate synthase component I: trpE (KKHLCK_08180). Alternatively: Chorismate + L-Glutamine <=> Anthranilate + Pyruvate + L-Glutamate (R00986, EC 4.1.3.27). Catalysed by anthranilate synthase component I: trpE.
2. Anthranilate <=> N-(5-Phospho-D-ribosyl)anthranilate. Reaction R01073.
3. N-(5-Phospho-D-ribosyl)anthranilate <=> 1-(2-Carboxyphenylamino)-1-deoxy-D-ribulose 5-phosphate. Reaction R03509.
4. 1-(2-Carboxyphenylamino)-1-deoxy-D-ribulose 5-phosphate <=> Indoleglycerol phosphate. Reaction R03508.
5. Indoleglycerol phosphate <=> L-Tryptophan. L-Serine + Indoleglycerol phosphate <=> L-Tryptophan + D-Glyceraldehyde 3-phosphate + H2O (R02722, EC 4.2.1.20). Catalysed by tryptophan synthase alpha chain: trpA (KKHLCK_03180).

Reaction sequence 3:
1. L-Serine <=> O-Acetyl-L-serine. L-Serine + Acetyl-CoA <=> O-Acetyl-L-serine + CoA (R00586, EC 2.3.1.30). Catalysed by serine O-acetyltransferase: KKHLCK_11060.
2. O-Acetyl-L-serine + Hydrogen sulfide <=> L-Cysteine. O-Acetyl-L-serine + Hydrogen sulfide <=> L-Cysteine + Acetate (R00897, EC 2.5.1.47). Catalysed by cysteine synthase: cysK (KKHLCK_10410).

Reaction sequence 4 (genes listed for only part of it):
1. D-Glucose 1-phosphate <=> dTDP-glucose. dTTP + D-Glucose 1-phosphate <=> Diphosphate + dTDP-glucose (R02328, EC 2.7.7.24). Catalysed by glucose-1-phosphate thymidylyltransferase: rfbA (KKHLCK_00650).
2. dTDP-glucose <=> dTDP-4-oxo-6-deoxy-D-glucose. dTDP-glucose <=> dTDP-4-oxo-6-deoxy-D-glucose + H2O (R06513, EC 4.2.1.46). Catalysed by dTDP-glucose 4,6-dehydratase: rfbB (KKHLCK_03000).
3. dTDP-4-oxo-6-deoxy-D-glucose <=> dTDP-4-dehydro-beta-L-rhamnose. Reaction R06514.
4. dTDP-4-dehydro-beta-L-rhamnose <=> dTDP-L-rhamnose. Reaction R02777.

Reaction sequence 5 (genes listed for only part of it):
1. L-Glutamate <=> L-Glutamyl-tRNA(Glu). tRNA(Glu) + L-Glutamate + ATP <=> L-Glutamyl-tRNA(Glu) + Diphosphate + AMP (R05578, EC 6.1.1.17). Catalysed by glutamyl-tRNA synthetase: gltX (KKHLCK_01900).
2. L-Glutamyl-tRNA(Glu) <=> (S)-4-Amino-5-oxopentanoate. L-Glutamyl-tRNA(Glu) + NADPH + H+ <=> (S)-4-Amino-5-oxopentanoate + tRNA(Glu) + NADP+ (R04109, EC 1.2.1.70). Catalysed by glutamyl-tRNA reductase: hemA (KKHLCK_10645).
3. (S)-4-Amino-5-oxopentanoate <=> 5-Aminolevulinate. 5-Aminolevulinate <=> (S)-4-Amino-5-oxopentanoate (R02272, EC 5.4.3.8). Catalysed by glutamate-1-semialdehyde 2,1-aminomutase: hemL (KKHLCK_14545).
4. 5-Aminolevulinate <=> Porphobilinogen. 2 5-Aminolevulinate <=> Porphobilinogen + 2 H2O (R00036, EC 4.2.1.24). Catalysed by porphobilinogen synthase: hemB (KKHLCK_16645).
5. Porphobilinogen <=> Hydroxymethylbilane. Reaction R00084.
6. Hydroxymethylbilane <=> Uroporphyrinogen III. Reaction R03165.
7. Uroporphyrinogen III <=> Coproporphyrinogen III. Uroporphyrinogen III <=> Coproporphyrinogen III + 4 CO2 (R03197, EC 4.1.1.37). Catalysed by uroporphyrinogen decarboxylase: hemE (KKHLCK_00880).
8. Coproporphyrinogen III <=> Protoporphyrinogen IX. Reaction R03220 or R06895.
9. Protoporphyrinogen IX <=> Protoporphyrin. Protoporphyrinogen IX + 3 Oxygen <=> Protoporphyrin + 3 Hydrogen peroxide (R03222, EC 1.3.3.4). Catalysed by protoporphyrinogen/coproporphyrinogen III oxidase: hemG (KKHLCK_10905).
10. Protoporphyrin <=> Heme. Reaction R00310.

Reaction sequence 6 (genes listed for only part of it):
1. L-Aspartate <=> 4-Phospho-L-aspartate. Reaction R00480 (KKHLCK_04520), as in step 1 of reaction sequence 1.
2. 4-Phospho-L-aspartate <=> L-Aspartate 4-semialdehyde. Reaction R02291 (asd), as in step 2 of reaction sequence 1.
3. L-Aspartate 4-semialdehyde <=> L-Homoserine. Reaction R01773 or R01775.
4. L-Homoserine <=> O-Phospho-L-homoserine. ATP + L-Homoserine <=> ADP + O-Phospho-L-homoserine (R01771, EC 2.7.1.39). Catalysed by homoserine kinase: KKHLCK_16255.
5. O-Phospho-L-homoserine <=> L-Threonine. O-Phospho-L-homoserine + H2O <=> L-Threonine + Orthophosphate (R01466, EC 4.2.3.1). Catalysed by threonine synthase: thrC (KKHLCK_09520).

Reaction sequence 7:
1. Dimethylallyl diphosphate + Isopentenyl diphosphate <=> Geranyl diphosphate. Dimethylallyl diphosphate + Isopentenyl diphosphate <=> Diphosphate + Geranyl diphosphate (R01658, EC 2.5.1.1). Catalysed by geranylgeranyl diphosphate synthase, type II: KKHLCK_12980.
2. Geranyl diphosphate + Isopentenyl diphosphate <=> trans,trans-Farnesyl diphosphate. Geranyl diphosphate + Isopentenyl diphosphate <=> Diphosphate + trans,trans-Farnesyl diphosphate (R02003, EC 2.5.1.10). Catalysed by geranylgeranyl diphosphate synthase, type II: KKHLCK_12980.
3. trans,trans-Farnesyl diphosphate + Isopentenyl diphosphate <=> Geranylgeranyl diphosphate. trans,trans-Farnesyl diphosphate + Isopentenyl diphosphate <=> Diphosphate + Geranylgeranyl diphosphate (R02061, EC 2.5.1.29). Catalysed by geranylgeranyl diphosphate synthase, type II: KKHLCK_12980.

Reaction sequence 8 (genes listed for only part of it):
1. D-Glucose 1-phosphate <=> ADP-glucose. ATP + D-Glucose 1-phosphate <=> Diphosphate + ADP-glucose (R00948, EC 2.7.7.27). Catalysed by glucose-1-phosphate adenylyltransferase: glgD (KKHLCK_08440).
2. ADP-glucose <=> Amylose. ADP-glucose + Amylose <=> ADP + Amylose (R02421, EC 2.4.1.21). Catalysed by starch synthase: KKHLCK_13135.
3. Amylose <=> Starch (R02110, EC 2.4.1.18). Catalysed by 1,4-alpha-glucan branching enzyme: KKHLCK_06180.
4. Starch <=> Maltodextrin. Reaction R11261.
5. Maltodextrin <=> 1-alpha-D-[(1->4)-alpha-D-Glucosyl](n-1)-alpha-D-glucopyranoside. Reaction R01824.
6. 1-alpha-D-[(1->4)-alpha-D-Glucosyl](n-1)-alpha-D-glucopyranoside <=> alpha,alpha-Trehalose. Reaction R11256.

Reaction sequence 9 (genes listed for only part of it):
1. 3-Methyl-2-oxobutanoic acid + Acetyl-CoA <=> alpha-Isopropylmalate. alpha-Isopropylmalate + CoA <=> Acetyl-CoA + 3-Methyl-2-oxobutanoic acid + H2O (R01213, EC 2.3.3.13). Catalysed by 2-isopropylmalate synthase: KKHLCK_00970.
2. alpha-Isopropylmalate <=> (2R,3S)-3-Isopropylmalate. Reaction R03968 then R04001.
3. (2R,3S)-3-Isopropylmalate => 4-Methyl-2-oxopentanoate. (2R,3S)-3-Isopropylmalate + NAD+ <=> (2S)-2-Isopropyl-3-oxosuccinate + NADH + H+ (R04426, EC 1.1.1.85). Catalysed by 3-isopropylmalate dehydrogenase: leuB (KKHLCK_04085). Then: 4-Methyl-2-oxopentanoate + CO2 <=> (2S)-2-Isopropyl-3-oxosuccinate (R01652). Non-enzymatic.

Further reactions:
* trans-Anhydromevalonate 5-phosphate <=> Isopentenyl phosphate. trans-Anhydromevalonate 5-phosphate <=> Isopentenyl phosphate + CO2 (R12895, EC 4.1.1.126). Catalysed by flavin prenyltransferase: ubiX (KKHLCK_07770).
* (S)-2-Acetolactate <=> 3-Hydroxy-3-methyl-2-oxobutanoic acid (R05071, EC 1.1.1.86). Catalysed by ketol-acid reductoisomerase: ilvC (KKHLCK_02700).
* 3-Hydroxy-3-methyl-2-oxobutanoic acid <=> (R)-2,3-Dihydroxy-3-methylbutanoate. (R)-2,3-Dihydroxy-3-methylbutanoate + NADP+ <=> 3-Hydroxy-3-methyl-2-oxobutanoic acid + NADPH + H+ (R04440, EC 1.1.1.86). Catalysed by ketol-acid reductoisomerase: ilvC.
* (S)-2-Aceto-2-hydroxybutanoate <=> (R)-3-Hydroxy-3-methyl-2-oxopentanoate (R05069, EC 1.1.1.86). Catalysed by ketol-acid reductoisomerase: ilvC.
* (R)-3-Hydroxy-3-methyl-2-oxopentanoate <=> (R)-2,3-Dihydroxy-3-methylpentanoate. (R)-2,3-Dihydroxy-3-methylpentanoate + NADP+ <=> (R)-3-Hydroxy-3-methyl-2-oxopentanoate + NADPH + H+ (R05068, EC 1.1.1.86). Catalysed by ketol-acid reductoisomerase: ilvC.
* 5-Phospho-alpha-D-ribose 1-diphosphate <=> 1-(5-Phospho-D-ribosyl)-ATP. 1-(5-Phospho-D-ribosyl)-ATP + Diphosphate <=> ATP + 5-Phospho-alpha-D-ribose 1-diphosphate (R01071, EC 2.4.2.17). Catalysed by ATP phosphoribosyltransferase: hisG (KKHLCK_08585).
* N-(5'-Phospho-D-1'-ribulosylformimino)-5-amino-1-(5''-phospho-D-ribosyl)-4-imidazolecarboxamide <=> D-erythro-1-(Imidazol-4-yl)glycerol 3-phosphate. N-(5'-Phospho-D-1'-ribulosylformimino)-5-amino-1-(5''-phospho-D-ribosyl)-4-imidazolecarboxamide + L-Glutamine <=> D-erythro-1-(Imidazol-4-yl)glycerol 3-phosphate + 1-(5'-Phosphoribosyl)-5-amino-4-imidazolecarboxamide + L-Glutamate (R04558, EC 4.3.2.10). Catalysed by imidazole glycerol-phosphate synthase subunit HisF: hisH (KKHLCK_11780).
* D-erythro-1-(Imidazol-4-yl)glycerol 3-phosphate <=> 3-(Imidazol-4-yl)-2-oxopropyl phosphate. D-erythro-1-(Imidazol-4-yl)glycerol 3-phosphate <=> 3-(Imidazol-4-yl)-2-oxopropyl phosphate + H2O (R03457, EC 4.2.1.19). Catalysed by imidazoleglycerol-phosphate dehydratase: hisB (KKHLCK_14525).
* 3-(Imidazol-4-yl)-2-oxopropyl phosphate <=> L-Histidinol phosphate. L-Histidinol phosphate + 2-Oxoglutarate <=> 3-(Imidazol-4-yl)-2-oxopropyl phosphate + L-Glutamate (R03243, EC 2.6.1.9). Catalysed by histidinol-phosphate aminotransferase: hisC (KKHLCK_11185).
* Glycolate + Oxygen <=> Glyoxylate + Hydrogen peroxide (R00475, EC 1.1.3.15). Catalysed by glycolate dehydrogenase FAD-linked subunit: glcD2 (KKHLCK_01425).
* GTP <=> 2,5-Diamino-6-(5-phospho-D-ribosylamino)pyrimidin-4(3H)-one. GTP + 4 H2O <=> Formate + 2,5-Diamino-6-(5-phospho-D-ribosylamino)pyrimidin-4(3H)-one + 2 Orthophosphate (R00425, EC 3.5.4.25). Catalysed by 3,4-dihydroxy 2-butanone 4-phosphate synthase / GTP cyclohydrolase II: KKHLCK_12695.
* 2,5-Diamino-6-(5-phospho-D-ribosylamino)pyrimidin-4(3H)-one <=> 5-Amino-6-(5'-phosphoribosylamino)uracil. 2,5-Diamino-6-(5-phospho-D-ribosylamino)pyrimidin-4(3H)-one + H2O <=> 5-Amino-6-(5'-phosphoribosylamino)uracil + Ammonia (R03459, EC 3.5.4.26). Catalysed by diaminohydroxyphosphoribosylaminopyrimidine deaminase / 5-amino-6-(5-phosphoribosylamino)uracil reductase: ribD (KKHLCK_12190).
* 5-Amino-6-(5'-phosphoribosylamino)uracil <=> 5-Amino-6-(5'-phospho-D-ribitylamino)uracil. 5-Amino-6-(5'-phospho-D-ribitylamino)uracil + NADP+ <=> 5-Amino-6-(5'-phosphoribosylamino)uracil + NADPH + H+ (R03458, EC 1.1.1.193). Catalysed by diaminohydroxyphosphoribosylaminopyrimidine deaminase / 5-amino-6-(5-phosphoribosylamino)uracil reductase: ribD.
* D-Ribulose 5-phosphate <=> L-3,4-Dihydroxybutan-2-one 4-phosphate. D-Ribulose 5-phosphate <=> L-3,4-Dihydroxybutan-2-one 4-phosphate + Formate (R07281, EC 4.1.99.12). Catalysed by 3,4-dihydroxy 2-butanone 4-phosphate synthase / GTP cyclohydrolase II: KKHLCK_12695.
* 5-Amino-6-(1-D-ribitylamino)uracil + L-3,4-Dihydroxybutan-2-one 4-phosphate <=> 6,7-Dimethyl-8-(D-ribityl)lumazine. 5-Amino-6-(1-D-ribitylamino)uracil + L-3,4-Dihydroxybutan-2-one 4-phosphate <=> 6,7-Dimethyl-8-(D-ribityl)lumazine + 2 H2O + Orthophosphate (R04457, EC 2.5.1.78). Catalysed by 6,7-dimethyl-8-ribityllumazine synthase: ribE (KKHLCK_12910).
* 4-Hydroxy-3-polyprenylbenzoate <=> 2-Polyprenylphenol. 2-Polyprenylphenol + CO2 <=> 4-Hydroxy-3-polyprenylbenzoate (R04985, EC 4.1.1.98). Catalysed by flavin prenyltransferase: ubiX.
* D-Glyceraldehyde 3-phosphate + Pyruvate <=> 1-Deoxy-D-xylulose 5-phosphate. Pyruvate + D-Glyceraldehyde 3-phosphate <=> 1-Deoxy-D-xylulose 5-phosphate + CO2 (R05636, EC 2.2.1.7). Catalysed by 1-deoxy-D-xylulose-5-phosphate synthase: dxs (KKHLCK_15075).
* 2-C-Methyl-D-erythritol 2,4-cyclodiphosphate <=> 1-Hydroxy-2-methyl-2-butenyl 4-diphosphate. 2-C-Methyl-D-erythritol 2,4-cyclodiphosphate + 2 Reduced ferredoxin <=> 1-Hydroxy-2-methyl-2-butenyl 4-diphosphate + H2O + 2 Oxidized ferredoxin (R08689, EC 1.17.7.1). Catalysed by (E)-4-hydroxy-3-methylbut-2-enyl-diphosphate synthase: ispG (KKHLCK_02770).
* 2-C-Methyl-D-erythritol 2,4-cyclodiphosphate <=> 1-Hydroxy-2-methyl-2-butenyl 4-diphosphate. 1-Hydroxy-2-methyl-2-butenyl 4-diphosphate + H2O + Oxidized flavodoxin <=> 2-C-Methyl-D-erythritol 2,4-cyclodiphosphate + Reduced flavodoxin (R10859, EC 1.17.7.3). Catalysed by (E)-4-hydroxy-3-methylbut-2-enyl-diphosphate synthase: ispG.
* 1-Hydroxy-2-methyl-2-butenyl 4-diphosphate <=> Isopentenyl diphosphate. 1-Hydroxy-2-methyl-2-butenyl 4-diphosphate + 2 Reduced ferredoxin + 2 H+ <=> Isopentenyl diphosphate + 2 Oxidized ferredoxin + H2O (R05884, EC 1.17.7.4). Catalysed by 4-hydroxy-3-methylbut-2-en-1-yl diphosphate reductase: ispH (KKHLCK_11560).
* Indoleglycerol phosphate <=> Indole. Indoleglycerol phosphate <=> Indole + D-Glyceraldehyde 3-phosphate (R02340, EC 4.2.1.20). Catalysed by tryptophan synthase alpha chain: trpA.
* L-Methionine <=> S-Adenosyl-L-methionine. Orthophosphate + Diphosphate + S-Adenosyl-L-methionine <=> ATP + L-Methionine + H2O (R00177, EC 2.5.1.6). Catalysed by S-adenosylmethionine synthetase: metK (KKHLCK_01530).
* Citrate <=> cis-Aconitate. Citrate <=> cis-Aconitate + H2O (R01325, EC 4.2.1.3). Catalysed by aconitate hydratase A / 2-methylisocitrate dehydratase: KKHLCK_00445.
* cis-Aconitate <=> Isocitrate. Isocitrate <=> cis-Aconitate + H2O (R01900, EC 4.2.1.3). Catalysed by aconitate hydratase A / 2-methylisocitrate dehydratase: KKHLCK_00445.
* L-Glutamine <=> Carbamoyl phosphate. 2 ATP + L-Glutamine + HCO3- + H2O <=> 2 ADP + Orthophosphate + L-Glutamate + Carbamoyl phosphate (R00575, EC 6.3.5.5). Catalysed by carbamoyl-phosphate synthase large subunit: carB (KKHLCK_03510).
* Carbamoyl phosphate <=> L-Citrulline. Carbamoyl phosphate + L-Ornithine <=> Orthophosphate + L-Citrulline (R01398, EC 2.1.3.3). Catalysed by ornithine carbamoyltransferase: argF (KKHLCK_14795).
* N-(L-Arginino)succinate <=> L-Arginine. N-(L-Arginino)succinate <=> Fumarate + L-Arginine (R01086, EC 4.3.2.1). Catalysed by argininosuccinate lyase: argH (KKHLCK_14810).
* 3-Methyl-2-oxobutanoic acid <=> 2-Dehydropantoate. 5,10-Methylenetetrahydrofolate + 3-Methyl-2-oxobutanoic acid + H2O <=> Tetrahydrofolate + 2-Dehydropantoate (R01226, EC 2.1.2.11). Catalysed by 3-methyl-2-oxobutanoate hydroxymethyltransferase: panB (KKHLCK_11675).
* (R)-Pantoate + beta-Alanine <=> Pantothenate. ATP + (R)-Pantoate + beta-Alanine <=> AMP + Diphosphate + Pantothenate (R02473, EC 6.3.2.1). Catalysed by pantoate--beta-alanine ligase: panC (KKHLCK_06040).
* Phenylpyruvate <=> L-Phenylalanine. L-Phenylalanine + 2-Oxoglutarate <=> Phenylpyruvate + L-Glutamate (R00694, EC 2.6.1.9). Catalysed by histidinol-phosphate aminotransferase: hisC.
* Acyl-carrier protein + Malonyl-CoA <=> Malonyl-[acyl-carrier protein]. Malonyl-CoA + Acyl-carrier protein <=> CoA + Malonyl-[acyl-carrier protein] (R01626, EC 2.3.1.39). Catalysed by [acyl-carrier-protein] S-malonyltransferase: fabD (KKHLCK_08510).
* Malonyl-CoA <=> Dodecanoyl-[acyl-carrier protein]. Malonyl-CoA + Acetyl-CoA <=> Dodecanoyl-[acyl-carrier protein] (R11671). Catalysed by 3-oxoacyl-[acyl-carrier protein] reductase: KKHLCK_10290, KKHLCK_14630; [acyl-carrier-protein] S-malonyltransferase: fabD.
* Pyruvate <=> Phosphoenolpyruvate. ATP + Pyruvate + H2O <=> AMP + Phosphoenolpyruvate + Orthophosphate (R00199, EC 2.7.9.2). Catalysed by pyruvate, water dikinase: ppsA (KKHLCK_01200).
* Pyruvate <=> Acetyl-CoA. 2 Reduced ferredoxin + Acetyl-CoA + CO2 + 2 H+ <=> 2 Oxidized ferredoxin + Pyruvate + CoA (R01196, EC 1.2.7.1). Catalysed by pyruvate-ferredoxin/flavodoxin oxidoreductase: nifJ (KKHLCK_06470).
* 4-Coumarate <=> 4-Hydroxystyrene. 4-Coumarate <=> 4-Hydroxystyrene + CO2 (R02952, EC 4.1.1.102). Catalysed by flavin prenyltransferase: ubiX.
* L-Tyrosine <=> 3-(4-Hydroxyphenyl)pyruvate. L-Tyrosine + 2-Oxoglutarate <=> 3-(4-Hydroxyphenyl)pyruvate + L-Glutamate (R00734, EC 2.6.1.9). Catalysed by histidinol-phosphate aminotransferase: hisC.
* Dimethylallyl diphosphate <=> 1-Hydroxy-2-methyl-2-butenyl 4-diphosphate. Dimethylallyl diphosphate + 2 Oxidized ferredoxin + H2O <=> 1-Hydroxy-2-methyl-2-butenyl 4-diphosphate + 2 Reduced ferredoxin + 2 H+ (R08210, EC 1.17.7.4). Catalysed by 4-hydroxy-3-methylbut-2-en-1-yl diphosphate reductase: ispH.
* 3-[(1-Carboxyvinyl)oxy]benzoate <=> 6-Amino-6-deoxyfutalosine. S-Adenosyl-L-methionine + 3-[(1-Carboxyvinyl)oxy]benzoate + H2O <=> 6-Amino-6-deoxyfutalosine + L-Methionine + HCO3- (R10667, EC 2.5.1.120). Catalysed by aminodeoxyfutalosine synthase: mqnE (KKHLCK_03780).
* Dehypoxanthine futalosine <=> Cyclic dehypoxanthine futalosine. Dehypoxanthine futalosine + S-Adenosyl-L-methionine <=> Cyclic dehypoxanthine futalosine + 5'-Deoxyadenosine + L-Methionine (R08588, EC 1.21.98.1). Catalysed by cyclic dehypoxanthinyl futalosine synthase: mqnC (KKHLCK_07715).
* Cyclic dehypoxanthine futalosine <=> 1,4-Dihydroxy-6-naphthoate. Cyclic dehypoxanthine futalosine <=> 1,4-Dihydroxy-6-naphthoate + Glycerone (R08589, EC 4.1.99.29). Catalysed by 5,8-dihydroxy-2-naphthoate synthase: KKHLCK_12295.
* Menaquinone <=> Menaquinol. Menaquinone + H+ + NADH <=> Menaquinol + NAD+ (R02964, EC 1.6.5.2). Catalysed by NAD(P)H dehydrogenase (quinone): wrbA (KKHLCK_08255).
* 6-Amino-6-deoxyfutalosine <=> Futalosine. 6-Amino-6-deoxyfutalosine + H2O <=> Futalosine + Ammonia (R10695, EC 3.5.4.40). Catalysed by aminodeoxyfutalosine deaminase: KKHLCK_07720.
* Phylloquinol <=> Phylloquinone. Phylloquinone + NADH + H+ <=> Phylloquinol + NAD+ (R03816, EC 1.6.5.2). Catalysed by NAD(P)H dehydrogenase (quinone): wrbA.
* N-Acetyl-L-glutamate <=> N-Acetyl-L-glutamate 5-phosphate. ATP + N-Acetyl-L-glutamate <=> ADP + N-Acetyl-L-glutamate 5-phosphate (R02649, EC 2.7.2.8). Catalysed by acetylglutamate kinase: KKHLCK_13390.
* Uroporphyrinogen I <=> Coproporphyrinogen I. Uroporphyrinogen I <=> Coproporphyrinogen I + 4 CO2 (R04972, EC 4.1.1.37). Catalysed by uroporphyrinogen decarboxylase: hemE.
* Coproporphyrinogen III <=> Coproporphyrin III. Coproporphyrinogen III + 3 Oxygen <=> Coproporphyrin III + 3 Hydrogen peroxide (R04178, EC 1.3.3.15). Catalysed by protoporphyrinogen/coproporphyrinogen III oxidase: hemG.
* Heme <=> Heme O. Heme + H2O + trans,trans-Farnesyl diphosphate <=> Heme O + Diphosphate (R07411, EC 2.5.1.141). Catalysed by heme o synthase: ubiA (KKHLCK_14710).
* 3-Phospho-D-glycerate <=> 3-Phosphonooxypyruvate. 3-Phospho-D-glycerate + NAD+ <=> 3-Phosphonooxypyruvate + NADH + H+ (R01513, EC 1.1.1.95). Catalysed by D-3-phosphoglycerate dehydrogenase / 2-oxoglutarate reductase: serA (KKHLCK_01905).
* O-Phospho-L-serine <=> 3-Phosphonooxypyruvate. O-Phospho-L-serine + 2-Oxoglutarate <=> 3-Phosphonooxypyruvate + L-Glutamate (R04173, EC 2.6.1.52). Catalysed by phosphoserine aminotransferase: serC (KKHLCK_02360).
* L-Cystathionine <=> L-Homocysteine. L-Cystathionine + H2O <=> L-Homocysteine + Ammonia + Pyruvate (R01286, EC 4.4.1.13). Catalysed by cysteine-S-conjugate beta-lyase: KKHLCK_16245.
* 2-Phospho-D-glycerate <=> 3-Phospho-D-glycerate (R01518, EC 5.4.2.12). Catalysed by 2,3-bisphosphoglycerate-independent phosphoglycerate mutase: gpmI (KKHLCK_16370).
* Ammonia <=> L-Glutamine. L-Glutamine + H2O <=> L-Glutamate + Ammonia (R00256, EC 6.3.5.5). Catalysed by carbamoyl-phosphate synthase large subunit: carB.
* CDP-diacylglycerol <=> Phosphatidylserine. CDP-diacylglycerol + L-Serine <=> CMP + Phosphatidylserine (R01800, EC 2.7.8.8). Catalysed by CDP-diacylglycerol---serine O-phosphatidyltransferase: pssA (KKHLCK_11115).
* 1,2-Diacyl-sn-glycerol <=> Phosphatidate. ATP + 1,2-Diacyl-sn-glycerol <=> ADP + Phosphatidate (R02240, EC 2.7.1.107). Catalysed by diacylglycerol kinase (ATP): KKHLCK_16665.
* sn-Glycerol 3-phosphate <=> 1-Acyl-sn-glycerol 3-phosphate. Acyl phosphate + sn-Glycerol 3-phosphate <=> 1-Acyl-sn-glycerol 3-phosphate + Orthophosphate (R12241, EC 2.3.1.275). Catalysed by acyl phosphate:glycerol-3-phosphate acyltransferase: plsY (KKHLCK_10590).
* D-Ribulose 5-phosphate <=> D-Xylulose 5-phosphate (R01529, EC 5.1.3.1). Catalysed by ribulose-phosphate 3-epimerase: rpe (KKHLCK_13665).
* D-Ribose 5-phosphate <=> D-Ribulose 5-phosphate (R01056, EC 5.3.1.6). Catalysed by ribose 5-phosphate isomerase B: rpiB (KKHLCK_12205).
* D-Glyceraldehyde 3-phosphate + Sedoheptulose 7-phosphate <=> D-Erythrose 4-phosphate + D-Fructose 6-phosphate. Sedoheptulose 7-phosphate + D-Glyceraldehyde 3-phosphate <=> D-Erythrose 4-phosphate + D-Fructose 6-phosphate (R08575, EC 2.2.1.2). Catalysed by transaldolase: fsa (KKHLCK_12830).
* Indole <=> L-Tryptophan. L-Serine + Indole <=> L-Tryptophan + H2O (R00674, EC 4.2.1.20). Catalysed by tryptophan synthase alpha chain: trpA.
* (S)-Malate <=> Fumarate. (S)-Malate <=> Fumarate + H2O (R01082, EC 4.2.1.2). Catalysed by fumarate hydratase, class I: KKHLCK_12905.
* beta-D-Glucose 6-phosphate <=> D-Glucono-1,5-lactone 6-phosphate. beta-D-Glucose 6-phosphate + NADP+ <=> D-Glucono-1,5-lactone 6-phosphate + NADPH + H+ (R02736, EC 1.1.1.363, 1.1.1.49). Catalysed by glucose-6-phosphate 1-dehydrogenase: zwf (KKHLCK_12970).
* beta-D-Glucose 6-phosphate <=> D-Glucono-1,5-lactone 6-phosphate. beta-D-Glucose 6-phosphate + NAD+ <=> D-Glucono-1,5-lactone 6-phosphate + NADH + H+ (R10907, EC 1.1.1.363). Catalysed by glucose-6-phosphate 1-dehydrogenase: zwf.
* Starch <=> D-Glucose 1-phosphate. Starch + Orthophosphate <=> Amylose + D-Glucose 1-phosphate (R02111, EC 2.4.1.1). Catalysed by 4-alpha-glucanotransferase: malQ (KKHLCK_03770).
* Succinate <=> Succinyl-CoA. ATP + Succinate + CoA <=> ADP + Orthophosphate + Succinyl-CoA (R00405, EC 6.2.1.5). Catalysed by succinyl-CoA synthetase beta subunit: sucC (KKHLCK_06655).
* IMP <=> Xanthosine 5'-phosphate. IMP + NAD+ + H2O <=> Xanthosine 5'-phosphate + NADH + H+ (R01130, EC 1.1.1.205). Catalysed by IMP dehydrogenase: guaB (KKHLCK_03690).
* Sulfate <=> Adenylyl sulfate. ATP + Sulfate <=> Diphosphate + Adenylyl sulfate (R00529, EC 2.7.7.4). Catalysed by sulfate adenylyltransferase: KKHLCK_01475.
* L-Asparagine <=> L-Aspartate. ATP + L-Aspartate + L-Glutamine + H2O <=> AMP + Diphosphate + L-Asparagine + L-Glutamate (R00578, EC 6.3.5.4). Catalysed by asparagine synthase (glutamine-hydrolysing): KKHLCK_03215, asnB (KKHLCK_03800), asnB (KKHLCK_06260), KKHLCK_12055, KKHLCK_15370.
* 5-Phosphoribosylamine <=> 5-Phospho-alpha-D-ribose 1-diphosphate. 5-Phosphoribosylamine + Diphosphate + L-Glutamate <=> L-Glutamine + 5-Phospho-alpha-D-ribose 1-diphosphate + H2O (R01072, EC 2.4.2.14). Catalysed by amidophosphoribosyltransferase: purF (KKHLCK_03670).
* 5'-Phosphoribosyl-N-formylglycinamide <=> 2-(Formamido)-N1-(5'-phosphoribosyl)acetamidine. ATP + 5'-Phosphoribosyl-N-formylglycinamide + L-Glutamine + H2O <=> ADP + Orthophosphate + 2-(Formamido)-N1-(5'-phosphoribosyl)acetamidine + L-Glutamate (R04463, EC 6.3.5.3). Catalysed by phosphoribosylformylglycinamidine synthase: KKHLCK_09950.
* 1-(5'-Phosphoribosyl)-5-amino-4-(N-succinocarboxamide)-imidazole <=> 1-(5'-Phosphoribosyl)-5-amino-4-imidazolecarboxamide. 1-(5'-Phosphoribosyl)-5-amino-4-(N-succinocarboxamide)-imidazole <=> Fumarate + 1-(5'-Phosphoribosyl)-5-amino-4-imidazolecarboxamide (R04559, EC 4.3.2.2). Catalysed by adenylosuccinate lyase: purB (KKHLCK_02855).
* UDP-glucose <=> D-Glucose 1-phosphate. UTP + D-Glucose 1-phosphate <=> Diphosphate + UDP-glucose (R00289, EC 2.7.7.9). Catalysed by UTP--glucose-1-phosphate uridylyltransferase: galU (KKHLCK_07505).

Other genes on the map:
* plsX (KKHLCK_12260): phosphate acyltransferase [K03621; EC 2.3.1.274]

Name of this pathway: Biosynthesis of secondary metabolites - Candidatus Electrothrix laxa
KEGG pathway elax01110
Class: Pathway map

Modules complete in this genome:
* Lysine biosynthesis, DAP aminotransferase pathway, aspartate => lysine (M00527)
* Valine/isoleucine biosynthesis, pyruvate => valine / 2-oxobutanoate => isoleucine (M00019)
* Cysteine biosynthesis, serine => cysteine (M00021)
* Tryptophan biosynthesis, chorismate => tryptophan (M00023)
* Pantothenate biosynthesis, valine/L-aspartate => pantothenate (M00119)
* dTDP-L-Rha biosynthesis, Glc-1P => dTDP-L-Rha (M00793)
